Streptomycin biosynthesis in an organism or community that the file does not name
Subsystem of model_synecho (BioSystemsUM/biomeneco), a genome-scale metabolic model of an organism or community that the file does not name. It holds 7 reactions and 11 genes.

1. dTDP-L-rhamnose + NADP+ <=> dTDP-4-dehydro-beta-L-rhamnose + NADPH + H+ (R02777__cytop), EC 1.1.1.133
   NADP+ + dTDP-L-rhamnose <-> dTDP-4-dehydro-beta-L-rhamnose + NADPH + H+  (cytoplasmic)
   Genes: WP_014407064.1

2. dTDP-4-oxo-6-deoxy-D-glucose <=> dTDP-4-dehydro-beta-L-rhamnose (R06514__cytop), EC 5.1.3.13
   dTDP-4-oxo-6-deoxy-D-glucose <-> dTDP-4-dehydro-beta-L-rhamnose  (cytoplasmic)
   Genes: WP_010873214.1 or WP_010871533.1

3. 1D-myo-Inositol 3-phosphate + H2O => myo-Inositol + Orthophosphate (R01187__cytop), EC 3.1.3.25
   1D-myo-Inositol 3-phosphate + H2O -> myo-Inositol + Orthophosphate  (cytoplasmic)
   Genes: WP_010872869.1

4. D-Glucose 1-phosphate <=> D-Glucose 6-phosphate (R08639__cytop), EC 5.4.2.2, 5.4.2.5
   D-Glucose 1-phosphate <-> D-Glucose 6-phosphate  (cytoplasmic)
   Genes: WP_010874179.1 or WP_041426079.1

5. ATP + D-Glucose <=> ADP + D-Glucose 6-phosphate (R00299__cytop), EC 2.7.1.1, 2.7.1.2
   D-Glucose + ATP <-> ADP + D-Glucose 6-phosphate + H+  (cytoplasmic)
   Genes: WP_010873261.1 or WP_010873839.1

6. dTTP + D-Glucose 1-phosphate <=> Diphosphate + dTDP-glucose (R02328__cytop), EC 2.7.7.24
   dTTP + D-Glucose 1-phosphate + H+ <-> Diphosphate + dTDP-glucose  (cytoplasmic)
   Genes: WP_014407137.1

7. dTDP-glucose => dTDP-4-oxo-6-deoxy-D-glucose + H2O (R06513__cytop), EC 4.2.1.46
   dTDP-glucose -> dTDP-4-oxo-6-deoxy-D-glucose + H2O  (cytoplasmic)
   Genes: WP_010873746.1 or WP_010871541.1